Inositol phosphate metabolism in Clostridioides difficile 630
Subsystem of Clostridium difficile 630 (csbl/Jenior_CdifficileGENRE_2021), a genome-scale metabolic model of Clostridioides difficile 630. It holds 3 reactions and 4 genes.
The model file names no subsystems; reactions are grouped by the subsystem or pathway that their identifiers have in BiGG, VMH, KEGG or MetaCyc, so a group may be only a fragment of its pathway.

- ATP + Inositol 1,3,4,6-tetrakisphosphate -> ADP + Inositol 1,3,4,5,6-pentakisphosphate in the cytosol. ATP:1D-myo-inositol-1,3,4,6-tetrakisphosphate 5-phosphotransferase (EC 2.7.1.140), encoded by 272563.8.peg.3616.
- H2O + Phytate <-> Phosphate + H+ + Inositol 1,2,3,5,6-pentakisphosphate in the cytosol. myo-inositol-hexakisphosphate 4-phosphohydrolase (EC 3.1.3.26, 3.1.3.62), encoded by 272563.8.peg.1034 or 272563.8.peg.330.
- H2O + DKDI -> H+ + 5-Deoxy glucuronic acid in the cytosol. 3D-(3,5/4)-Trihydroxycyclohexane-1,2-dione acylhydrolase (decyclizing) (EC 3.7.1.-, 3.7.1.22), encoded by 272563.8.peg.3588.

Genes: 272563.8.peg.3616, 272563.8.peg.1034, 272563.8.peg.330, 272563.8.peg.3588